One subsystem of AGORA2 Agrobacterium tumefaciens str Cherry 2E 2 2, a genome-scale metabolic model of Agrobacterium tumefaciens str Cherry 2E 2 2, version 2.01: 18 reactions and 6 genes.

- L-alanyl-L-aspartate + H2O <=> L-alanine + L-aspartate in the cytosol. Hydrolysis of L-alanyl-L-aspartate (EC 3.4.11.23), encoded by (H009_RS24320 or H009_RS22210) or H009_RS06840 or H009_RS09090 or H009_RS23475 or H009_RS23050 or H009_RS23475. MetaNetX MNXR63966.
- L-alanyl-L-glutamine + H2O <=> L-alanine + L-glutamine in the cytosol. Hydrolysis of L-alanyl-L-glutamine (EC 3.4.11.23), encoded by (H009_RS24320 or H009_RS22210) or H009_RS06840 or H009_RS09090 or H009_RS23475 or H009_RS23050 or H009_RS23475. MetaNetX MNXR63967.
- L-alanyl-L-glutamate + H2O <=> L-alanine + L-glutamate in the cytosol. Hydrolysis of L-alanyl-L-glutamate (EC 3.4.11.23), encoded by (H009_RS22210 or H009_RS24320) or H009_RS06840 or H009_RS09090 or H009_RS23475 or H009_RS23050 or H009_RS23475. MetaNetX MNXR46338.
- L-alanylglycine + H2O <=> L-alanine + Glycine in the cytosol. Hydrolysis of L-alanylglycine (EC 3.4.11.23), encoded by (H009_RS22210 or H009_RS24320) or H009_RS06840 or H009_RS09090 or H009_RS23475 or H009_RS23050 or H009_RS23475. MetaNetX MNXR63968.
- L-alanyl-L-histidine + H2O <=> L-alanine + L-histidine in the cytosol. Hydrolysis of L-alanyl-L-histidine (EC 3.4.11.23), encoded by (H009_RS22210 or H009_RS24320) or H009_RS06840 or H009_RS09090 or H009_RS23475 or H009_RS23050 or H009_RS23475. MetaNetX MNXR63969.
- L-alanyl-L-leucine + H2O <=> L-alanine + L-leucine in the cytosol. Hydrolysis of L-alanyl-L-leucine (EC 3.4.11.23), encoded by (H009_RS24320 or H009_RS22210) or H009_RS06840 or H009_RS09090 or H009_RS23475 or H009_RS23050 or H009_RS23475. MetaNetX MNXR14387.
- L-alanyl-L-threonine + H2O <=> L-alanine + L-threonine in the cytosol. Hydrolysis of L-alanyl-L-threonine (EC 3.4.11.23), encoded by (H009_RS24320 or H009_RS22210) or H009_RS06840 or H009_RS09090 or H009_RS23475 or H009_RS23050 or H009_RS23475. MetaNetX MNXR80879.
- H2O + L-methionyl-L-alanine <=> L-alanine + L-methionine in the cytosol. Hydrolysis of L-methionyl-L-alanine (EC 3.4.11.23), encoded by (H009_RS22210 or H009_RS24320) or H009_RS06840 or H009_RS09090 or H009_RS23475 or H009_RS23050 or H009_RS23475. MetaNetX MNXR80876.
- Glycyl-L-methionine + H2O <=> Glycine + L-methionine in the cytosol. Hydrolysis of Glycyl-L-methionine (EC 3.4.11.23), encoded by (H009_RS24320 or H009_RS22210) or H009_RS06840 or H009_RS09090 or H009_RS23475 or H009_RS23050 or H009_RS23475. MetaNetX MNXR63965.
- Glycyl-L-asparagine + H2O <=> L-asparagine + Glycine in the cytosol. Hydrolysis of Glycyl-L-asparagine (EC 3.4.11.23), encoded by (H009_RS22210 or H009_RS24320) or H009_RS06840 or H009_RS09090 or H009_RS23475 or H009_RS23050 or H009_RS23475. MetaNetX MNXR63971.
- Glycyl-L-aspartate + H2O <=> L-aspartate + Glycine in the cytosol. Hydrolysis of Glycyl-L-aspartate (EC 3.4.11.23), encoded by (H009_RS24320 or H009_RS22210) or H009_RS06840 or H009_RS09090 or H009_RS23475 or H009_RS23050 or H009_RS23475. MetaNetX MNXR63975.
- Glycyl-L-glutamine + H2O <=> L-glutamine + Glycine in the cytosol. Hydrolysis of Glycyl-L-glutamine (EC 3.4.11.23), encoded by (H009_RS22210 or H009_RS24320) or H009_RS06840 or H009_RS09090 or H009_RS23475 or H009_RS23050 or H009_RS23475. MetaNetX MNXR63972.
- Glycyl-L-glutamate + H2O <=> L-glutamate + Glycine in the cytosol. Hydrolysis of Glycyl-L-glutamate (EC 3.4.11.23), encoded by (H009_RS24320 or H009_RS22210) or H009_RS06840 or H009_RS09090 or H009_RS23475 or H009_RS23050 or H009_RS23475. MetaNetX MNXR63973.
- Glycylleucine + H2O <=> Glycine + L-leucine in the cytosol. Hydrolysis of Glycylleucine (EC 3.4.11.2), encoded by (H009_RS24320 or H009_RS22210) or H009_RS06840 or H009_RS09090 or H009_RS23475 or H009_RS23050 or H009_RS23475. MetaNetX MNXR100349.
- Glycylphenylalanine + H2O <=> Glycine + L-phenylalanine in the cytosol. Hydrolysis of Glycylphenylalanine (EC 3.4.11.2), encoded by (H009_RS22210 or H009_RS24320) or H009_RS06840 or H009_RS09090 or H009_RS23475 or H009_RS23050 or H009_RS23475. MetaNetX MNXR100357.
- Glycylproline + H2O <=> Glycine + L-proline in the cytosol. Hydrolysis of Prolylglycine (EC 3.4.13.18), encoded by (H009_RS22210 or H009_RS24320) or H009_RS06840 or H009_RS09090 or H009_RS23475 or H009_RS23050 or H009_RS23475. MetaNetX MNXR100360.
- Glycyl-L-tyrosine + H2O <=> Glycine + L-tyrosine in the cytosol. Hydrolysis of Glycyl-L-tyrosine (EC 3.4.11.23), encoded by (H009_RS22210 or H009_RS24320) or H009_RS06840 or H009_RS09090 or H009_RS23475 or H009_RS23050 or H009_RS23475. MetaNetX MNXR29607.
- Gly-Cys + H2O => L-cysteine + Glycine in the cytosol. Gly-Cys aminopeptidase, encoded by (H009_RS22210 or H009_RS24320) or H009_RS06840 or H009_RS09090 or H009_RS23475 or H009_RS23050 or H009_RS23475. MetaNetX MNXR29604.

Genes: H009_RS24320, H009_RS22210, H009_RS06840, H009_RS09090, H009_RS23475, H009_RS23050

Subsystem: Peptide metabolism